2,5-dichlorotoluene degradation in Enterobacter hormaechei
Subsystem of Enterobacter-Hormaechei (paromita98/RECONSTRUCTION-OF-GENOME-SCALE-METABOLIC-MODEL), a genome-scale metabolic model of Enterobacter hormaechei. It holds 4 reactions.

- H+ + O2 + NADH + Trichlorobenzene A → NAD + 3,4,6-Trichloro-cis-1,2-dihydroxycyclohexa-3,5-diene in the cytosol. rxn04646 (EC 1.14.12.26), no gene assigned.
- H+ + O2 + NADH + Chlorobenzene → NAD + 3-Chloro-cis-1,2-dihydroxycyclohexa-3,5-diene in the cytosol. rxn04671 (EC 1.14.12.26), no gene assigned.
- H+ + O2 + NADH + 1,3-Dichlorobenzene → NAD + (1R,2S)-3,5-dichlorocyclohexa-3,5-diene-1,2-diol in the cytosol. RXN-9853 (EC 1.14.12.26), no gene assigned.
- H+ + O2 + NADH + o-Dichlorobenzene → NAD + (1R,2S)-3,4-dichlorocyclohexa-3,5-diene-1,2-diol in the cytosol. RXN-9878 (EC 1.14.12.26), no gene assigned.